A KEGG organism pathway
Organism: Burkholderia sp. KJ006 (Prokaryotes > Bacteria > Betaproteobacteria > Burkholderia)
Projected from a reference pathway through KEGG orthologs, so not all of it need apply to this organism.

## Reaction sequence 1
Step 1: Pimeloyl-[acyl-carrier protein] => 8-Amino-7-oxononanoate. Pimeloyl-[acyl-carrier protein] + L-Alanine <=> 8-Amino-7-oxononanoate + Acyl-carrier protein + CO2 (R10124, EC 2.3.1.47). Catalysed by 8-amino-7-oxononanoate synthase: MYA_2693.
Step 2: New starting compound: Pimeloyl-CoA => 8-Amino-7-oxononanoate. Pimeloyl-CoA + L-Alanine <=> 8-Amino-7-oxononanoate + CoA + CO2 (R03210, EC 2.3.1.47). Catalysed by 8-amino-7-oxononanoate synthase: MYA_2693.
Step 3: 8-Amino-7-oxononanoate => 7,8-Diaminononanoate. S-Adenosyl-L-methionine + 8-Amino-7-oxononanoate <=> S-Adenosyl-4-methylthio-2-oxobutanoate + 7,8-Diaminononanoate (R03231, EC 2.6.1.62). Catalysed by adenosylmethionine---8-amino-7-oxononanoate aminotransferase: MYA_2692.
Step 4: 7,8-Diaminononanoate => Dethiobiotin. ATP + 7,8-Diaminononanoate + CO2 <=> ADP + Orthophosphate + Dethiobiotin (R03182, EC 6.3.3.3). Catalysed by dethiobiotin synthetase: MYA_2694.
Step 5: Dethiobiotin => Biotin. Dethiobiotin + Sulfur donor + 2 S-Adenosyl-L-methionine + 2 e- + 2 H+ <=> Biotin + 2 L-Methionine + 2 5'-Deoxyadenosine (R01078, EC 2.8.1.6). Catalysed by biotin synthase: MYA_2695.

## Reaction sequence 2 (genes listed for only part of it)
Step 1: Malonyl-[acyl-carrier protein] => Malonyl-[acp] methyl ester. S-Adenosyl-L-methionine + Malonyl-[acyl-carrier protein] <=> S-Adenosyl-L-homocysteine + Malonyl-[acp] methyl ester (R09543, EC 2.1.1.197). Catalysed by malonyl-CoA O-methyltransferase: MYA_2608.
Step 2: Malonyl-[acp] methyl ester => 3-Ketoglutaryl-[acp] methyl ester. Malonyl-[acp] methyl ester + Malonyl-[acyl-carrier protein] <=> 3-Ketoglutaryl-[acp] methyl ester + CO2 + Acyl-carrier protein (R10115, EC 2.3.1.179, 2.3.1.41). Catalysed by 3-oxoacyl-[acyl-carrier-protein] synthase I: MYA_5461, MYA_5465, MYA_2526; 3-oxoacyl-[acyl-carrier-protein] synthase II: MYA_3682, MYA_5464, MYA_1018.
Step 3: 3-Ketoglutaryl-[acp] methyl ester => 3-Hydroxyglutaryl-[acp] methyl ester. 3-Ketoglutaryl-[acp] methyl ester + NADPH + H+ <=> 3-Hydroxyglutaryl-[acp] methyl ester + NADP+ (R10116, EC 1.1.1.100). Catalysed by 3-oxoacyl-[acyl-carrier protein] reductase: MYA_2249, MYA_2085, MYA_5711, MYA_1253, MYA_5463, MYA_1016, MYA_2192, MYA_2517.
Step 4: 3-Hydroxyglutaryl-[acp] methyl ester => Enoylglutaryl-[acp] methyl ester. 3-Hydroxyglutaryl-[acp] methyl ester <=> Enoylglutaryl-[acp] methyl ester + H2O (R10117, EC 4.2.1.59). Catalysed by 3-hydroxyacyl-[acyl-carrier-protein] dehydratase: MYA_1791.
Step 5: Enoylglutaryl-[acp] methyl ester => Glutaryl-[acp] methyl ester. Reaction R10118. No gene is listed for this step.
Step 6: Glutaryl-[acp] methyl ester => 3-Ketopimeloyl-[acp] methyl ester. Glutaryl-[acp] methyl ester + Malonyl-[acyl-carrier protein] <=> 3-Ketopimeloyl-[acp] methyl ester + CO2 + Acyl-carrier protein (R10119, EC 2.3.1.179, 2.3.1.41). Catalysed by 3-oxoacyl-[acyl-carrier-protein] synthase I: MYA_5461, MYA_5465, MYA_2526; 3-oxoacyl-[acyl-carrier-protein] synthase II: MYA_3682, MYA_5464, MYA_1018.
Step 7: 3-Ketopimeloyl-[acp] methyl ester => 3-Hydroxypimeloyl-[acp] methyl ester. 3-Ketopimeloyl-[acp] methyl ester + NADPH + H+ <=> 3-Hydroxypimeloyl-[acp] methyl ester + NADP+ (R10120, EC 1.1.1.100). Catalysed by 3-oxoacyl-[acyl-carrier protein] reductase: MYA_2249, MYA_2085, MYA_5711, MYA_1253, MYA_5463, MYA_1016, MYA_2192, MYA_2517.
Step 8: 3-Hydroxypimeloyl-[acp] methyl ester => Enoylpimeloyl-[acp] methyl ester. 3-Hydroxypimeloyl-[acp] methyl ester <=> Enoylpimeloyl-[acp] methyl ester + H2O (R10121, EC 4.2.1.59). Catalysed by 3-hydroxyacyl-[acyl-carrier-protein] dehydratase: MYA_1791.
Step 9: Enoylpimeloyl-[acp] methyl ester => Pimeloyl-[acyl-carrier protein] methyl ester. Reaction R10122. No gene is listed for this step.
Step 10: Pimeloyl-[acyl-carrier protein] methyl ester => Pimeloyl-[acyl-carrier protein]. Reaction R09725. No gene is listed for this step.

## Further reactions
  8-Amino-7-(carboxyamino)nonanoate => Dethiobiotin. 8-Amino-7-(carboxyamino)nonanoate + ATP <=> Dethiobiotin + ADP + Orthophosphate (R12934, EC 6.3.3.3). Catalysed by dethiobiotin synthetase: MYA_2694.
  Biotin => Biotinyl-5'-AMP. ATP + Biotin <=> Diphosphate + Biotinyl-5'-AMP (R01074, EC 6.3.4.15). Catalysed by BirA family transcriptional regulator, biotin operon repressor / biotin---[acetyl-CoA-carboxylase] ligase: MYA_2663.
  Biotinyl-5'-AMP => Holo-[carboxylase]. Biotinyl-5'-AMP + Apo-[carboxylase] <=> AMP + Holo-[carboxylase] (R05145, EC 6.3.4.15). Catalysed by BirA family transcriptional regulator, biotin operon repressor / biotin---[acetyl-CoA-carboxylase] ligase: MYA_2663.

## Compounds on the reference map, across all species
L-Lysine; Urea; Biotin; 7,8-Diaminononanoate; Pimeloyl-CoA; 8-Amino-7-oxononanoate; Malonyl-[acyl-carrier protein]; Biotinyl-CoA; Dethiobiotin; Pimelate; Biocytin; Biotinyl-5'-AMP; Holo-[carboxylase]; Malonyl-[acp] methyl ester; Pimeloyl-[acyl-carrier protein]; Pimeloyl-[acyl-carrier protein] methyl ester; 3-Ketoglutaryl-[acp] methyl ester; 3-Hydroxyglutaryl-[acp] methyl ester; Enoylglutaryl-[acp] methyl ester; Glutaryl-[acp] methyl ester; 3-Ketopimeloyl-[acp] methyl ester; 3-Hydroxypimeloyl-[acp] methyl ester; Enoylpimeloyl-[acp] methyl ester; Bisnorbiotin; Tetranorbiotin; Biotin sulfoxide; Biotin sulfone; Long-chain acyl-[acyl-carrier protein]

This pathway is Biotin metabolism - Burkholderia sp. KJ006.
KEGG pathway buk00780
Class: Metabolism > Metabolism of cofactors and vitamins

Biotin (vitamin H or vitamin B7) is the essential cofactor of biotin-dependent carboxylases, such as pyruvate carboxylase and acetyl-CoA carboxylase. Mammals cannot synthesize biotin, while in bacteria, fungi, and plants it is synthesized from pimelate thioester through different pathways. In E. coli and many organisms, pimelate thioester is derived from malonyl-ACP. The pathway starts with the methylation to malonyl-ACP methyl ester, followed by the fatty acid chain elongation cycle to form pimeloyl-ACP methyl ester, which is then demethylated to form pimeloyl-ACP. Pimeloyl-ACP is converted to biotin through the final four steps in the biotin bicyclic ring assembly, which are conserved among biotin-producing organisms. In B. subtilis, biotin is derived from pimeloyl-ACP formed by oxidative cleavage of long-chain acyl-ACPs. Some bacteria synthesize biotin from pimeloyl-CoA derived from pimelate. Biotin is covalently attached to biotin-dependent carboxylase by biotin protein ligase, also known as holocarboxylase synthase in mammals, to form an active holocarboxylase. After degradation of the biotinylated carboxylase into biocytin, it is further degraded by biotinidase to release free biotin, which is recycled in holocarboxylase synthesis. Biotin is catabolized by beta-oxidation of the valeric acid side chain or oxidation of sulfur in the heterocyclic ring.

## Modules complete in this genome
  Biotin biosynthesis, pimeloyl-ACP/CoA => biotin (M00123)
